D-gluconate and ketogluconates metabolism in Bradyrhizobium diazoefficiens USDA 110
Subsystem of Bradyrhizobium_japonicum_USDA_110_SEED_model (yw595/SEED), a genome-scale metabolic model of Bradyrhizobium diazoefficiens USDA 110. It holds 4 reactions and 4 genes.

1. L-Idonate:NADP oxidoreductase (rxn03954), EC 1.1.1.128
   NADP + L-Idonate ⇌ NADPH + H+ + 5-Dehydrogluconate  (cytosol)
   Genes: (peg.5278) or (peg.6831)

2. L-Idonate:NAD oxidoreductase (rxn03953), EC 1.1.1.264
   NAD + L-Idonate ⇌ NADH + H+ + 5-Dehydrogluconate  (cytosol)
   Genes: (peg.5278) or (peg.6831)

3. D-Gluconate:NADP+ 5-oxidoreductase (rxn01278), EC 1.1.1.69
   NADP + GLCN ⇌ NADPH + H+ + 5-Dehydrogluconate  (cytosol)
   Genes: peg.5277

4. ATP:D-Gluconate 6-phosphotransferase (rxn01275), EC 2.7.1.12
   ATP + GLCN ⇌ ADP + 6-Phospho-D-gluconate  (cytosol)
   Genes: peg.6762